Pathway: Amino sugar and nucleotide sugar metabolism - Xylella fastidiosa subsp. sandyi Ann-1
KEGG pathway xfs00520
Organism: Xylella fastidiosa subsp. sandyi Ann-1 (Prokaryotes > Bacteria > other Gammaproteobacteria > Xylella)
Derived from the reference map by orthology, which does not show that the pathway is active here.
Class: Metabolism > Glycan biosynthesis and metabolism

UDP-MurNAc biosynthesis, Fru-6P => UDP-MurNAc (module M00995, complete in this genome):
(1) D-Fructose 6-phosphate => D-Glucosamine 6-phosphate. L-Glutamine + D-Fructose 6-phosphate <=> L-Glutamate + D-Glucosamine 6-phosphate (R00768, EC 2.6.1.16). Catalysed by glutamine---fructose-6-phosphate transaminase (isomerizing): D934_01530, D934_04955.
(2) D-Glucosamine 6-phosphate <=> alpha-D-Glucosamine 1-phosphate. alpha-D-Glucosamine 1-phosphate <=> D-Glucosamine 6-phosphate (R02060, EC 5.4.2.10). Catalysed by phosphoglucosamine mutase: glmM (D934_04970).
(3) alpha-D-Glucosamine 1-phosphate => N-Acetyl-alpha-D-glucosamine 1-phosphate. Acetyl-CoA + alpha-D-Glucosamine 1-phosphate <=> CoA + N-Acetyl-alpha-D-glucosamine 1-phosphate (R05332, EC 2.3.1.157). Catalysed by bifunctional UDP-N-acetylglucosamine pyrophosphorylase / glucosamine-1-phosphate N-acetyltransferase: glmU (D934_03265).
(4) N-Acetyl-alpha-D-glucosamine 1-phosphate => UDP-N-acetyl-alpha-D-glucosamine. UTP + N-Acetyl-alpha-D-glucosamine 1-phosphate <=> Diphosphate + UDP-N-acetyl-alpha-D-glucosamine (R00416, EC 2.7.7.23). Catalysed by bifunctional UDP-N-acetylglucosamine pyrophosphorylase / glucosamine-1-phosphate N-acetyltransferase: glmU.
(5) UDP-N-acetyl-alpha-D-glucosamine => UDP-N-acetyl-3-(1-carboxyvinyl)-D-glucosamine. Phosphoenolpyruvate + UDP-N-acetyl-alpha-D-glucosamine <=> UDP-N-acetyl-3-(1-carboxyvinyl)-D-glucosamine + Orthophosphate (R00660, EC 2.5.1.7). Catalysed by UDP-N-acetylglucosamine 1-carboxyvinyltransferase: D934_04735.
(6) UDP-N-acetyl-3-(1-carboxyvinyl)-D-glucosamine => UDP-N-acetylmuramate. UDP-N-acetylmuramate + NAD+ <=> UDP-N-acetyl-3-(1-carboxyvinyl)-D-glucosamine + NADH + H+ (R03191, EC 1.3.1.98). Catalysed by UDP-N-acetylmuramate dehydrogenase: D934_13630. Alternatively: UDP-N-acetylmuramate + NADP+ <=> UDP-N-acetyl-3-(1-carboxyvinyl)-D-glucosamine + NADPH + H+ (R03192, EC 1.3.1.98). Catalysed by UDP-N-acetylmuramate dehydrogenase: D934_13630.

UDP-MurNAc biosynthesis, anhMurNAc => UDP-MurNAc (module M00996, complete in this genome):
(1) 1,6-Anhydro-N-acetyl-beta-muramate => N-Acetylmuramic acid 6-phosphate. ATP + 1,6-Anhydro-N-acetyl-beta-muramate + H2O <=> ADP + N-Acetylmuramic acid 6-phosphate (R12755, EC 2.7.1.170). Catalysed by anhydro-N-acetylmuramic acid kinase: D934_01640.
(2) N-Acetylmuramic acid 6-phosphate => N-Acetylmuramate. N-Acetylmuramic acid 6-phosphate + H2O <=> N-Acetylmuramate + Orthophosphate (R11785, EC 3.1.3.105). Catalysed by N-acetyl-D-muramate 6-phosphate phosphatase: D934_11525.
(3) N-Acetylmuramate => N-Acetylmuramic acid alpha-1-phosphate. N-Acetylmuramate + ATP <=> N-Acetylmuramic acid alpha-1-phosphate + ADP (R11024, EC 2.7.1.221). Catalysed by N-acetylmuramate 1-kinase: D934_11920.
(4) N-Acetylmuramic acid alpha-1-phosphate => UDP-N-acetylmuramate. N-Acetylmuramic acid alpha-1-phosphate + UTP <=> UDP-N-acetylmuramate + Diphosphate (R11025, EC 2.7.7.99). Catalysed by N-acetyl-alpha-D-muramate 1-phosphate uridylyltransferase: D934_11925.

UDP-Glc biosynthesis, Glc => UDP-Glc (module M00549, complete in this genome):
(1) alpha-D-Glucose => alpha-D-Glucose 6-phosphate. ATP + alpha-D-Glucose <=> ADP + alpha-D-Glucose 6-phosphate (R01786, EC 2.7.1.2). Catalysed by glucokinase: D934_02805, D934_04935.
(2) alpha-D-Glucose 6-phosphate <=> D-Glucose 1-phosphate. D-Glucose 1-phosphate <=> alpha-D-Glucose 6-phosphate (R00959, EC 5.4.2.2). Catalysed by phosphomannomutase / phosphoglucomutase: D934_01580, D934_02080.
(3) D-Glucose 1-phosphate <=> UDP-glucose. UTP + D-Glucose 1-phosphate <=> Diphosphate + UDP-glucose (R00289, EC 2.7.7.9). Catalysed by UTP--glucose-1-phosphate uridylyltransferase: D934_11335.

GDP-Man biosynthesis, Fru-6P => GDP-Man (module M01000, complete in this genome):
(1) D-Fructose 6-phosphate <=> D-Mannose 6-phosphate. D-Mannose 6-phosphate <=> D-Fructose 6-phosphate (R00772, EC 5.3.1.8). Catalysed by mannose-1-phosphate guanylyltransferase / mannose-6-phosphate isomerase: cpsB (D934_02075).
(2) D-Mannose 6-phosphate <=> D-Mannose 1-phosphate (R01818, EC 5.4.2.8). Catalysed by phosphomannomutase / phosphoglucomutase: D934_01580, D934_02080.
(3) D-Mannose 1-phosphate <=> GDP-mannose. GTP + D-Mannose 1-phosphate <=> Diphosphate + GDP-mannose (R00885, EC 2.7.7.13). Catalysed by mannose-1-phosphate guanylyltransferase / mannose-6-phosphate isomerase: cpsB.

UDP-GlcA/GalA biosynthesis, UDP-Glc => UDP-GlcA => UDP-GalA (module M00999, complete in this genome):
(1) UDP-glucose => UDP-glucuronate. UDP-glucose + H2O + 2 NAD+ <=> UDP-glucuronate + 2 NADH + 2 H+ (R00286, EC 1.1.1.22). Catalysed by UDPglucose 6-dehydrogenase: D934_06805.
(2) UDP-glucuronate <=> UDP-D-galacturonate (R01385, EC 5.1.3.6). Catalysed by UDP-glucuronate 4-epimerase: D934_06125.

Further reactions:
N-Acetyl-D-glucosamine 6-phosphate => D-Glucosamine 6-phosphate. N-Acetyl-D-glucosamine 6-phosphate + H2O <=> D-Glucosamine 6-phosphate + Acetate (R02059, EC 3.5.1.25). Catalysed by N-acetylglucosamine-6-phosphate deacetylase: D934_04960.
N-Acetyl-D-glucosamine => N-Acetyl-alpha-D-glucosamine 1-phosphate. N-Acetyl-D-glucosamine + ATP <=> N-Acetyl-alpha-D-glucosamine 1-phosphate + ADP (R08968, EC 2.7.1.162, 2.7.1.-). Catalysed by N-acetylmuramate 1-kinase: D934_11920.
Chitobiose => N-Acetyl-D-glucosamine. Chitobiose + H2O <=> 2 N-Acetyl-D-glucosamine (R00022, EC 3.2.1.52). Catalysed by beta-N-acetylhexosaminidase: D934_11010; hexosaminidase: D934_12980.
alpha-D-Glucose 6-phosphate <=> beta-D-Fructose 6-phosphate (R02740, EC 5.3.1.9). Catalysed by glucose-6-phosphate isomerase: D934_01950.
alpha-D-Glucose 6-phosphate <=> D-Fructose 6-phosphate (R13199, EC 5.3.1.9). Catalysed by glucose-6-phosphate isomerase: D934_01950.
D-Glucose 1-phosphate => dTDP-glucose. dTTP + D-Glucose 1-phosphate <=> Diphosphate + dTDP-glucose (R02328, EC 2.7.7.24). Catalysed by glucose-1-phosphate thymidylyltransferase: D934_02060.
D-Mannose => D-Mannose 6-phosphate. Protein N(pi)-phospho-L-histidine + D-Mannose <=> Protein histidine + D-Mannose 6-phosphate (R02630, EC 2.7.1.191). Catalysed by mannose PTS system EIIA component: D934_04680.
D-Fructose => D-Fructose 6-phosphate. ATP + D-Fructose <=> ADP + D-Fructose 6-phosphate (R00760, EC 2.7.1.4). Catalysed by fructokinase: D934_06825.

Modules complete in this genome:
UDP-Glc biosynthesis, Glc => UDP-Glc (M00549)
UDP-GlcNAc biosynthesis, prokaryotes, Fru-6P => UDP-GlcNAc (M00909)
UDP-MurNAc biosynthesis, Fru-6P => UDP-MurNAc (M00995)
UDP-GlcA/GalA biosynthesis, UDP-Glc => UDP-GlcA => UDP-GalA (M00999)
UDP-MurNAc biosynthesis, anhMurNAc => UDP-MurNAc (M00996)
GDP-Man biosynthesis, Fru-6P => GDP-Man (M01000)
